2702.328 (emmamglass/bacterialvaginosis_interactions): Thiamine metabolism
Organism: Gardnerella vaginalis
8 reactions and 7 genes.
The model file names no subsystems; reactions are grouped by the subsystem or pathway that their identifiers have in BiGG, VMH, KEGG or MetaCyc, so a group may be only a fragment of its pathway.
Gene identifiers with a prefix, such as gvh:HMPREF9231_0569, appear to be sequence matches in KEGG and can belong to other species.

reaction | equation | compartment | EC | gene rule | PMID
rxn32104_c: Thiamin Hydrolase | Toxopyrimidine + 4-Methyl-5--2-hydroxyethyl-thiazole => H2O + Thiamin | cytosol | 3.5.99.2 | gvh:HMPREF9231_0569 | -
rxn32226_c: Thiamine Pyrophosphokinase | ATP + Thiamin <=> AMP + TPP + H+ | cytosol | 2.7.6.2 | gvg:HMPREF0421_21167 | -
rxn31790_c: Thiamin Diphosphate Phosphohydrolase | TPP + H2O <=> Phosphate + H+ + Thiamine phosphate | cytosol | 3.6.1.15 | psuu:Psuf_007680 | -
rxn33098_c: Rxnqt-4191.D | H2O + Thiamine phosphate => Phosphate + H+ + Thiamin | cytosol | 3.1.3.-, 3.1.3.100, 3.1.3.2 | psuu:Psuf_007680 | -
rxn07295_c: glycine oxidase | Glycine => Iminoglycine + 2 H+ | cytosol | 1.4.3.19 | gvg:HMPREF0421_20253 | -
rxn28046_c: Hydroxymethylpyrimidine Kinase (Phosphorylating) | ATP + Toxopyrimidine <=> ADP + H+ + 4-Amino-5-phosphomethyl-2-methylpyrimidine | cytosol | 2.7.1.49 | gvg:HMPREF0421_20209 | -
rxn28109_c: Hydroxymethylpyrimidine Phosphokinase | 4-Amino-5-phosphomethyl-2-methylpyrimidine + ATP <=> 4-Amino-2-methyl-5-diphosphomethylpyrimidine + ADP | cytosol | 2.7.4.7 | gvg:HMPREF0421_20209 | -
rxn31983_c: Hydroxyethylthiazole Kinase | ATP + 4-Methyl-5--2-hydroxyethyl-thiazole <=> 4-Methyl-5--2-phosphoethyl-thiazole + ADP + H+ | cytosol | 2.7.1.50 | gvh:HMPREF9231_0090 or gvh:HMPREF9231_0999 | -

Genes: psuu:Psuf_007680, gvh:HMPREF9231_0569, gvg:HMPREF0421_20253, gvg:HMPREF0421_20209, gvh:HMPREF9231_0090, gvh:HMPREF9231_0999, gvg:HMPREF0421_21167